One subsystem of S95_minglc_871_04-11-2021 (andreas-wagner-uzh/community-assembly-2022), a genome-scale metabolic model of an organism or community that the file does not name: 16 reactions.
The model file names no subsystems; reactions are grouped by the subsystem or pathway that their identifiers have in BiGG, VMH, KEGG or MetaCyc, so a group may be only a fragment of its pathway.

1. L-arginine:pyruvate aminotransferase
   Pyruvate + L-Arginine => L-Alanine + 2-Oxo-5-guanidinopentanoate  (cytosol)

2. Urea-1-carboxylate amidohydrolase
   H2O + Allophanate => 2 CO2 + 2 NH3  (cytosol)

3. Acetyl-CoA:alkane-alpha,omega-diamine N-acetyltransferase
   Acetyl-CoA + Putrescine => CoA + N-Acetylputrescine  (cytosol)

4. L-Ornithine:2-oxo-acid aminotransferase
   2-Oxoglutarate + Ornithine <=> L-Glutamate + glu5sa  (cytosol)

5. L-Glutamate 5-semialdehyde:NAD+ oxidoreductase
   H2O + NAD + glu5sa <=> NADH + L-Glutamate + H+  (cytosol)

6. trans-4-Hydroxy-L-proline 2-epimerase
   trans-4-Hydroxy-L-proline <=> cis-4-Hydroxy-D-proline  (cytosol)

7. cis-4-Hydroxy-D-proline:oxygen oxidoreductase (deaminating)
   O2 + cis-4-Hydroxy-D-proline => H2O2 + 1-Pyrroline-4-hydroxy-2-carboxylate  (cytosol)

8. 1-Pyrroline-4-hydroxy-2-carboxylate aminohydrolase (decyclizing)
   H2O + 1-Pyrroline-4-hydroxy-2-carboxylate => NH3 + 2,5-Dioxopentanoate  (cytosol)

9. L-Arginine:oxygen 2-oxidoreductase (decarboxylating)
   O2 + L-Arginine => H2O + CO2 + 4-Guanidinobutanamide  (cytosol)

10. 4-Guanidinobutanamide amidohydrolase
   H2O + 4-Guanidinobutanamide => NH3 + 4-Guanidinobutanoate  (cytosol)

11. 4-Guanidinobutanoate amidinohydrolase
   H2O + 4-Guanidinobutanoate <=> urea + 4abut  (cytosol)

12. Spermidine:(acceptor) oxidoreductase
   H2O + O2 + Spermidine => H2O2 + 4-Aminobutanal + 1,3-Propanediamine  (cytosol)

13. N4-Acetylaminobutanal:NAD+ oxidoreductase
   H2O + NAD + N4-Acetylaminobutanal => NADH + H+ + 4-Acetamidobutanoate  (cytosol)

14. L-Ornithine ammonia-lyase(cyclizing)
   Ornithine <=> NH3 + L-Proline  (cytosol)

15. L-Proline:NAD+ 5-oxidoreductase
   NAD + L-Proline <=> NADH + H+ + 1pyr5c  (cytosol)

16. D-Aspartate:2-oxoglutarate aminotransferase
   Oxaloacetate + (2S,4R)-2-amino-4-hydroxypentanedioate => D-Aspartate + (2R)-2-hydroxy-4-oxopentanedioate  (cytosol)

Subsystem: Arginine and proline metabolism